A KEGG organism pathway
Organism: Salinibacter ruber M8 (Prokaryotes > Bacteria > Rhodothermota > Salinibacter)
Projected from a reference pathway through KEGG orthologs, so not all of it need apply to this organism.

Genes:
* FliE (SRM_02837): Flagellar hook-basal body complex protein fliE [K02408]
* fliF (SRM_02836): Flagellar M-ring protein [K02409]
* fliG (SRM_02835): Flagellar motor switch protein fliG [K02410]
* SRM_02834: conserved hypothetical protein [K02411]
* fliI (SRM_02833): Flagellum-specific ATP synthase [K02412; EC 7.4.2.8]
* fliJ (SRM_02832): Flagellar export FliJ [K02413]
* fliL (SRM_02812): flagellar protein FliL [K02415]
* fliM (SRM_02811): Flagellar motor switch protein FliM [K02416]
* fliN (SRM_02810): flagellar motor switch protein FliN [K02417]
* fliO (SRM_02809): Flagellar biosynthesis protein fliO [K02418]
* fliP (SRM_02808): flagellar biosynthetic protein FliP [K02419]
* fliQ (SRM_02807): Flagellar biosynthetic protein fliQ [K02420]
* fliR (SRM_02806): flagellar biosynthetic protein FliR [K02421]
* FlhA (SRM_02804): Flagellar biosynthesis protein flhA [K02400]
* flhB (SRM_02805): Flagellar biosynthetic protein flhB [K02401]
* flgA (SRM_02862): Flagellar protein flgA [K02386]
* flgC (SRM_02839): Flagellar basal-body rod protein flgC [K02388]
* flgD (SRM_02829): Basal-body rod modification protein flgD [K02389]
* flgE (SRM_02827): Flagellar hook protein FlgE [K02390]
* flgG (SRM_02864): flagellar basal-body rod protein [K02391]
* flgG (SRM_02863): flagellar basal-body rod protein FlgG [K02392]
* flgH (SRM_02861): Flagellar L-ring protein [Precursor] [K02393]
* flgI (SRM_02860): Flagellar P-ring protein [K02394]
* SRM_02859: conserved hypothetical protein [K02395]
* flgK (SRM_02857): flagellar hook associated protein 1 [K02396]
* flgL (SRM_02856): flagellar hook-associated protein FlgL [K02397]
* fliC (SRM_02853): Flagellin A [K02406]
* fliD (SRM_02844): A-type flagellar hook-associated protein 2 [K02407]
* fliS (SRM_02845): Flagellar protein fliS [K02422]
* motA (SRM_02814): Chemotaxis motA protein [K02556]
* motB (SRM_02813): Chemotaxis motB protein [K02557]
* rpoD (SRM_02164): RNA polymerase sigma-70 factor [K03086]
* rpoN (SRM_01327): RNA polymerase sigma-54 factor [K03092]
* fliA (SRM_02800): RNA polymerase sigma factor for flagellar operon [K02405]

Name of this pathway: Flagellar assembly - Salinibacter ruber M8
KEGG pathway srm02040
Class: Cellular Processes > Cell motility

Related pathways:
* Bacterial chemotaxis; Bacterial secretion system
